Lysine metabolism in an organism or community that the file does not name
Subsystem of SRR9275357.asm1 (Gibbons-Lab/2021_microbiome_course_data), a genome-scale metabolic model of an organism or community that the file does not name. It holds 3 reactions and 4 genes.
The model file names no subsystems; reactions are grouped by the subsystem or pathway that their identifiers have in BiGG, VMH, KEGG or MetaCyc, so a group may be only a fragment of its pathway.

reaction | equation | compartment | EC | gene rule | PMID
AASAD3: L-aminoadipate-semialdehyde dehydrogenase (NADH) | L 2 Aminoadipate 6 semialdehyde + H2O + NAD+ -> L 2 Aminoadipate + 2 H+ + NADH | cytosol | 1.2.1.31 | - | -
AATA: 2 aminoadipate transaminase | 2 Oxoadipate + L-Glutamate <-> L 2 Aminoadipate + 2-Oxoglutarate | cytosol | 2.6.1.39 | k141_48_6 or k141_54_67 or k141_56_16 | -
GLCOAS: Glutaryl-CoA synthetase | ATP + CoA + Glutarate -> ADP + Glutaryl-CoA mitochondria + Phosphate | cytosol | 6.2.1.6 | k141_42_14 | -